One subsystem of filtered-Reactions.tbl (DriesClose/Validation-PaRMMoSaHN), a genome-scale metabolic model of an organism or community that the file does not name: 22 reactions and 5 genes.

1. 2,5-dioxopentanoate:NADP+ 5-oxidoreductase, EC 1.2.1.26
   H2O + NADP + 2,5-Dioxopentanoate <=> 2 H+ + 2-Oxoglutarate + NADPH  (cytosol)
   Genes: HFBJIN_04055 or HFBJIN_10130 or HFBJIN_11770 or HFBJIN_13430 or HFBJIN_25270

2. Acetaldehyde:NAD+ oxidoreductase, EC 1.2.1.5
   H2O + NAD + Acetaldehyde => 2 H+ + NADH + Acetate  (cytosol)
   Genes: HFBJIN_04055 or HFBJIN_10130 or HFBJIN_11770 or HFBJIN_13430 or HFBJIN_25270

3. 3-aminopropanal:NAD+ oxidoreductase, EC 1.2.1.19, 1.5.1.35
   2 H+ + NADH + beta-Alanine <=> H2O + NAD + 3-Aminopropanal  (cytosol)
   Genes: HFBJIN_04055 or HFBJIN_10130 or HFBJIN_11770 or HFBJIN_13430 or HFBJIN_25270

4. D-Glyceraldehyde:NAD+ oxidoreductase, EC 1.2.1.3, 1.1.1.70
   H2O + NAD + D-Glyceraldehyde => 2 H+ + NADH + Glycerate  (cytosol)
   Genes: HFBJIN_04055 or HFBJIN_10130 or HFBJIN_11770 or HFBJIN_13430 or HFBJIN_25270

5. 4-Aminobutyraldehyde:NAD+ oxidoreductase, EC 1.2.1.3, 1.1.1.70
   H2O + NADP + 4-Aminobutanal => 2 H+ + NADPH + GABA  (cytosol)
   Genes: HFBJIN_04055 or HFBJIN_10130 or HFBJIN_11770 or HFBJIN_13430 or HFBJIN_25270

6. 4-aminobutanal:NAD+ 1-oxidoreductase, EC 1.2.1.19, 1.5.1.35
   H2O + NAD + 4-Aminobutanal => 2 H+ + NADH + GABA  (cytosol)
   Genes: HFBJIN_04055 or HFBJIN_10130 or HFBJIN_11770 or HFBJIN_13430 or HFBJIN_25270

7. Indole-3-acetaldehyde:NAD+ oxidoreductase, EC 1.2.1.3, 1.1.1.70
   H2O + NAD + Indoleacetaldehyde <=> 2 H+ + NADH + Indoleacetate  (cytosol)
   Genes: HFBJIN_04055 or HFBJIN_10130 or HFBJIN_11770 or HFBJIN_13430 or HFBJIN_25270

8. 2-Propyn-1-al:NAD+ oxidoreductase, EC 1.2.1.3, 1.1.1.70
   H2O + NAD + 2-Propyn-1-al <=> 2 H+ + NADH + Propynoate  (cytosol)
   Genes: HFBJIN_04055 or HFBJIN_10130 or HFBJIN_11770 or HFBJIN_13430 or HFBJIN_25270

9. D-Glucuronolactone:NAD+ oxidoreductase, EC 1.2.1.3, 1.1.1.70
   2 H2O + NAD + Glucurone => 3 H+ + NADH + D-Glucarate  (cytosol)
   Genes: HFBJIN_04055 or HFBJIN_10130 or HFBJIN_11770 or HFBJIN_13430 or HFBJIN_25270

10. 4-Trimethylammoniobutanal:NAD+ 1-oxidoreductase, EC 1.2.1.47
   H2O + NAD + 4-Trimethylammoniobutanal <=> 2 H+ + NADH + gamma-butyrobetaine  (cytosol)
   Genes: HFBJIN_04055 or HFBJIN_10130 or HFBJIN_11770 or HFBJIN_13430 or HFBJIN_25270

11. 3,4-Dihydroxyphenylacetaldehyde:NAD+ oxidoreductase, EC 1.2.1.29
   H2O + NAD + Protocatechuatealdehyde <=> 2 H+ + NADH + Homoprotocatechuate  (cytosol)
   Genes: HFBJIN_04055 or HFBJIN_10130 or HFBJIN_11770 or HFBJIN_13430 or HFBJIN_25270

12. (S)-Methylmalonate semialdehyde:NAD+ oxidoreductase, EC 1.2.1.3, 1.1.1.70
   H2O + NAD + 3-Oxo-2-methylpropanoate <=> 2 H+ + NADH + Methylmalonate  (cytosol)
   Genes: HFBJIN_04055 or HFBJIN_10130 or HFBJIN_11770 or HFBJIN_13430 or HFBJIN_25270

13. Imidazole acetaldehyde:NAD+ oxidoreductase, EC 1.2.1.3, 1.1.1.70
   H2O + NAD + Imidazole acetaldehyde <=> 2 H+ + NADH + 4-Imidazoleacetate  (cytosol)
   Genes: HFBJIN_04055 or HFBJIN_10130 or HFBJIN_11770 or HFBJIN_13430 or HFBJIN_25270

14. 3alpha,7alpha-Dihydroxy-5beta-cholestan-26-al:NAD+ oxidoreductase, EC 1.2.1.3, 1.1.1.70
   H2O + NAD + 3alpha,7alpha-Dihydroxy-5beta-cholestan-26-al <=> 2 H+ + NADH + 3alpha,7alpha-Dihydroxy-5beta-cholestanate  (cytosol)
   Genes: HFBJIN_04055 or HFBJIN_10130 or HFBJIN_11770 or HFBJIN_13430 or HFBJIN_25270

15. 3,4-Dihydroxymandelaldehyde:NAD+ oxidoreductase, EC 1.2.1.5
   H2O + NAD + 3,4-Dihydroxymandelaldehyde <=> 2 H+ + NADH + Dihydroxymandelic acid  (cytosol)
   Genes: HFBJIN_04055 or HFBJIN_10130 or HFBJIN_11770 or HFBJIN_13430 or HFBJIN_25270

16. 3-Methoxy-4-hydroxyphenylglycolaldehyde:NAD+ oxidoreductase, EC 1.2.1.5
   H2O + NAD + 3-Methoxy-4-hydroxyphenylglycolaldehyde <=> 2 H+ + NADH + Vanillylmandelic acid  (cytosol)
   Genes: HFBJIN_04055 or HFBJIN_10130 or HFBJIN_11770 or HFBJIN_13430 or HFBJIN_25270

17. 5-Hydroxyindoleacetaldehyde:NAD+ oxidoreductase, EC 1.2.1.3, 1.1.1.70
   H2O + NAD + 5-Hydroxyindoleacetaldehyde <=> 2 H+ + NADH + 5-Hydroxyindoleacetate  (cytosol)
   Genes: HFBJIN_04055 or HFBJIN_10130 or HFBJIN_11770 or HFBJIN_13430 or HFBJIN_25270

18. N4-Acetylaminobutanal:NAD+ oxidoreductase, EC 1.2.1.3, 1.1.1.70
   H2O + NAD + N4-Acetylaminobutanal <=> 2 H+ + NADH + 4-Acetamidobutanoate  (cytosol)
   Genes: HFBJIN_04055 or HFBJIN_10130 or HFBJIN_11770 or HFBJIN_13430 or HFBJIN_25270

19. Chloroacetaldehyde:NAD+ oxidoreductase, EC 1.2.1.3, 1.1.1.70
   H2O + NAD + 2-Chloroethanal <=> 2 H+ + NADH + Chloroacetic acid  (cytosol)
   Genes: HFBJIN_04055 or HFBJIN_10130 or HFBJIN_11770 or HFBJIN_13430 or HFBJIN_25270

20. Aldehyde:NAD+ oxidoreductase, EC 1.2.1.3, 1.1.1.70
   H2O + NAD + Perillaldehyde <=> 2 H+ + NADH + Perillic acid  (cytosol)
   Genes: HFBJIN_04055 or HFBJIN_10130 or HFBJIN_11770 or HFBJIN_13430 or HFBJIN_25270

21. 1-octanal dehydrogenase (NAD+), EC 1.2.1.3, 1.1.1.70
   H2O + NAD + octanal <=> 2 H+ + NADH + octanoate  (cytosol)
   Genes: HFBJIN_04055 or HFBJIN_10130 or HFBJIN_11770 or HFBJIN_13430 or HFBJIN_25270

22. 3-Butyn-1-al:NAD+ oxidoreductase, EC 1.2.1.3, 1.1.1.70
   H2O + NAD + 3-Butyn-1-al <=> 2 H+ + NADH + 3-Butynoate  (cytosol)
   Genes: HFBJIN_04055 or HFBJIN_10130 or HFBJIN_11770 or HFBJIN_13430 or HFBJIN_25270

Subsystem: limonene degradation IV (anaerobic)